AGORA2 Enterococcus faecium E8sv3: Vitamin B6 metabolism
Organism: Enterococcus faecium E8sv3
4 reactions and 6 genes.

1. Erythrose 4-phosphate dehydrogenase (E4PD), EC 1.2.1.72
   D-Erythrose 4-phosphate + H2O + NAD+ <-> 4-Phospho-D-erythronate + 2 H+ + NADH  (cytosol)
   Genes: 1157443.3.1449.peg or 1157443.3.731.peg

2. Erythronate 4-phosphate (4per) dehydrogenase (PERD), EC 1.1.1.290
   4-Phospho-D-erythronate + NAD+ <-> H+ + NADH + 2-Oxo-3-hydroxy-4-phosphobutanoate  (cytosol)
   Genes: 1157443.3.1791_4.peg or 1157443.3.2103_4.peg or 1157443.3.2104_4.peg

3. Pyridoxine biosynthesis glutamine amidotransferase (PLPS), EC 2.4.2.-
   Glyceraldehyde 3-phosphate + L-glutamine + D-ribulose 5-phosphate(2-) -> L-glutamate + 3 H2O + H+ + phosphate + Pyridoxal 5-phosphate  (cytosol)

4. Pyridoxal Kinase (PYDXK), EC 2.7.1.35
   ATP + Pyridoxal -> ADP + H+ + Pyridoxal 5-phosphate  (cytosol)
   Genes: 1157443.3.1346_12.peg

Genes: 1157443.3.1449.peg, 1157443.3.731.peg, 1157443.3.1791_4.peg, 1157443.3.2103_4.peg, 1157443.3.2104_4.peg, 1157443.3.1346_12.peg